A KEGG organism pathway
Organism: Xanthobacter versatilis (Prokaryotes > Bacteria > Alphaproteobacteria > Xanthobacter)
Derived from the reference map by orthology, which does not show that the pathway is active here.

Reaction sequence 1
(1) D-Fructose 6-phosphate => D-Glucosamine 6-phosphate. L-Glutamine + D-Fructose 6-phosphate <=> L-Glutamate + D-Glucosamine 6-phosphate (R00768, EC 2.6.1.16). Catalysed by glutamine---fructose-6-phosphate transaminase (isomerizing): Xaut_4418.
(2) D-Glucosamine 6-phosphate => alpha-D-Glucosamine 1-phosphate. alpha-D-Glucosamine 1-phosphate <=> D-Glucosamine 6-phosphate (R02060, EC 5.4.2.10). Catalysed by phosphoglucosamine mutase: Xaut_2566.
(3) alpha-D-Glucosamine 1-phosphate => N-Acetyl-alpha-D-glucosamine 1-phosphate. Acetyl-CoA + alpha-D-Glucosamine 1-phosphate <=> CoA + N-Acetyl-alpha-D-glucosamine 1-phosphate (R05332, EC 2.3.1.157). Catalysed by bifunctional UDP-N-acetylglucosamine pyrophosphorylase / glucosamine-1-phosphate N-acetyltransferase: Xaut_4419.
(4) N-Acetyl-alpha-D-glucosamine 1-phosphate => UDP-N-acetyl-alpha-D-glucosamine. UTP + N-Acetyl-alpha-D-glucosamine 1-phosphate <=> Diphosphate + UDP-N-acetyl-alpha-D-glucosamine (R00416, EC 2.7.7.23). Catalysed by bifunctional UDP-N-acetylglucosamine pyrophosphorylase / glucosamine-1-phosphate N-acetyltransferase: Xaut_4419.
(5) UDP-N-acetyl-alpha-D-glucosamine => UDP-N-acetyl-3-(1-carboxyvinyl)-D-glucosamine. Phosphoenolpyruvate + UDP-N-acetyl-alpha-D-glucosamine <=> UDP-N-acetyl-3-(1-carboxyvinyl)-D-glucosamine + Orthophosphate (R00660, EC 2.5.1.7). Catalysed by UDP-N-acetylglucosamine 1-carboxyvinyltransferase: Xaut_3131.
(6) UDP-N-acetyl-3-(1-carboxyvinyl)-D-glucosamine => UDP-N-acetylmuramate. UDP-N-acetylmuramate + NAD+ <=> UDP-N-acetyl-3-(1-carboxyvinyl)-D-glucosamine + NADH + H+ (R03191, EC 1.3.1.98). Catalysed by UDP-N-acetylmuramate dehydrogenase: Xaut_0324. Alternatively: UDP-N-acetylmuramate + NADP+ <=> UDP-N-acetyl-3-(1-carboxyvinyl)-D-glucosamine + NADPH + H+ (R03192, EC 1.3.1.98). Catalysed by UDP-N-acetylmuramate dehydrogenase: Xaut_0324.

Reaction sequence 2
(1) D-Glucose 1-phosphate => dTDP-glucose. dTTP + D-Glucose 1-phosphate <=> Diphosphate + dTDP-glucose (R02328, EC 2.7.7.24). Catalysed by glucose-1-phosphate thymidylyltransferase: Xaut_3556.
(2) dTDP-glucose => dTDP-4-oxo-6-deoxy-D-glucose. dTDP-glucose <=> dTDP-4-oxo-6-deoxy-D-glucose + H2O (R06513, EC 4.2.1.46). Catalysed by dTDP-glucose 4,6-dehydratase: Xaut_3554.
(3) dTDP-4-oxo-6-deoxy-D-glucose <=> dTDP-4-dehydro-beta-L-rhamnose (R06514, EC 5.1.3.13). Catalysed by dTDP-4-dehydrorhamnose 3,5-epimerase: Xaut_3548, Xaut_3553.
(4) dTDP-4-dehydro-beta-L-rhamnose => dTDP-L-rhamnose. dTDP-L-rhamnose + NADP+ <=> dTDP-4-dehydro-beta-L-rhamnose + NADPH + H+ (R02777, EC 1.1.1.133). Catalysed by dTDP-4-dehydrorhamnose reductase: Xaut_3546, Xaut_3555.

Reaction sequence 3
(1) alpha-D-Glucose => alpha-D-Glucose 6-phosphate. ATP + alpha-D-Glucose <=> ADP + alpha-D-Glucose 6-phosphate (R01786, EC 2.7.1.2). Catalysed by glucokinase: Xaut_2047, Xaut_4319.
(2) alpha-D-Glucose 6-phosphate => D-Glucose 1-phosphate. D-Glucose 1-phosphate <=> alpha-D-Glucose 6-phosphate (R00959, EC 5.4.2.2). Catalysed by phosphomannomutase / phosphoglucomutase: Xaut_1929.
(3) D-Glucose 1-phosphate => UDP-glucose. UTP + D-Glucose 1-phosphate <=> Diphosphate + UDP-glucose (R00289, EC 2.7.7.9). Catalysed by UTP--glucose-1-phosphate uridylyltransferase: Xaut_0389.

Reaction sequence 4
(1) D-Fructose 6-phosphate <=> D-Mannose 6-phosphate. D-Mannose 6-phosphate <=> D-Fructose 6-phosphate (R00772, EC 5.3.1.8). Catalysed by mannose-1-phosphate guanylyltransferase / mannose-6-phosphate isomerase: Xaut_3550; mannose-6-phosphate isomerase: Xaut_3549.
(2) D-Mannose 6-phosphate <=> D-Mannose 1-phosphate (R01818, EC 5.4.2.8). Catalysed by phosphomannomutase / phosphoglucomutase: Xaut_1929.
(3) D-Mannose 1-phosphate => GDP-mannose. GTP + D-Mannose 1-phosphate <=> Diphosphate + GDP-mannose (R00885, EC 2.7.7.13). Catalysed by mannose-1-phosphate guanylyltransferase / mannose-6-phosphate isomerase: Xaut_3550.

Reaction sequence 5
(1) UDP-glucose => UDP-glucuronate. UDP-glucose + H2O + 2 NAD+ <=> UDP-glucuronate + 2 NADH + 2 H+ (R00286, EC 1.1.1.22). Catalysed by UDPglucose 6-dehydrogenase: Xaut_3551.
(2) UDP-glucuronate <=> UDP-D-galacturonate (R01385, EC 5.1.3.6). Catalysed by UDP-glucuronate 4-epimerase: Xaut_3569.

Reaction sequence 6 (genes listed for only part of it)
(1) Sedoheptulose 7-phosphate => D-glycero-beta-D-manno-Heptose 7-phosphate. Reaction R05645. No gene is listed for this step.
(2) D-glycero-beta-D-manno-Heptose 7-phosphate => D-glycero-beta-D-manno-Heptose 1,7-bisphosphate. ATP + D-glycero-beta-D-manno-Heptose 7-phosphate <=> ADP + D-glycero-beta-D-manno-Heptose 1,7-bisphosphate (R05646, EC 2.7.1.167). Catalysed by D-beta-D-heptose 7-phosphate kinase / D-beta-D-heptose 1-phosphate adenosyltransferase: Xaut_3773.
(3) D-glycero-beta-D-manno-Heptose 1,7-bisphosphate => D-glycero-beta-D-manno-Heptose 1-phosphate. D-glycero-beta-D-manno-Heptose 1,7-bisphosphate + H2O <=> D-glycero-beta-D-manno-Heptose 1-phosphate + Orthophosphate (R05647, EC 3.1.3.82). Catalysed by D-glycero-D-manno-heptose 1,7-bisphosphate phosphatase: Xaut_1953.
(4) D-glycero-beta-D-manno-Heptose 1-phosphate => ADP-D-glycero-beta-D-manno-heptose. ATP + D-glycero-beta-D-manno-Heptose 1-phosphate <=> Diphosphate + ADP-D-glycero-beta-D-manno-heptose (R05644, EC 2.7.7.70). Catalysed by D-beta-D-heptose 7-phosphate kinase / D-beta-D-heptose 1-phosphate adenosyltransferase: Xaut_3773.
(5) ADP-D-glycero-beta-D-manno-heptose <=> ADP-L-glycero-beta-D-manno-heptose (R05176, EC 5.1.3.20). Catalysed by ADP-L-glycero-D-manno-heptose 6-epimerase: Xaut_3772.

Reaction sequence 7 (genes listed for only part of it)
(1) D-Ribulose 5-phosphate => D-Arabinose 5-phosphate. D-Arabinose 5-phosphate <=> D-Ribulose 5-phosphate (R01530, EC 5.3.1.13). Catalysed by arabinose-5-phosphate isomerase: Xaut_1895.
(2) D-Arabinose 5-phosphate => 3-Deoxy-D-manno-octulosonate 8-phosphate. 3-Deoxy-D-manno-octulosonate 8-phosphate + Orthophosphate <=> Phosphoenolpyruvate + D-Arabinose 5-phosphate + H2O (R03254, EC 2.5.1.55). Catalysed by 2-dehydro-3-deoxyphosphooctonate aldolase (KDO 8-P synthase): Xaut_4203.
(3) 3-Deoxy-D-manno-octulosonate 8-phosphate => 3-Deoxy-D-manno-octulosonate. Reaction R03350. No gene is listed for this step.
(4) 3-Deoxy-D-manno-octulosonate => CMP-3-deoxy-D-manno-octulosonate. CTP + 3-Deoxy-D-manno-octulosonate <=> Diphosphate + CMP-3-deoxy-D-manno-octulosonate (R03351, EC 2.7.7.38). Catalysed by 3-deoxy-manno-octulosonate cytidylyltransferase (CMP-KDO synthetase): Xaut_2630.

Reaction sequence 8 (genes listed for only part of it)
(1) 1,6-Anhydro-N-acetyl-beta-muramate => N-Acetylmuramic acid 6-phosphate. ATP + 1,6-Anhydro-N-acetyl-beta-muramate + H2O <=> ADP + N-Acetylmuramic acid 6-phosphate (R12755, EC 2.7.1.170). Catalysed by anhydro-N-acetylmuramic acid kinase: Xaut_4473.
(2) N-Acetylmuramic acid 6-phosphate => N-Acetylmuramate. Reaction R11785. No gene is listed for this step.
(3) N-Acetylmuramate => N-Acetylmuramic acid alpha-1-phosphate. N-Acetylmuramate + ATP <=> N-Acetylmuramic acid alpha-1-phosphate + ADP (R11024, EC 2.7.1.221). Catalysed by N-acetylmuramate 1-kinase: Xaut_3297.
(4) N-Acetylmuramic acid alpha-1-phosphate => UDP-N-acetylmuramate. N-Acetylmuramic acid alpha-1-phosphate + UTP <=> UDP-N-acetylmuramate + Diphosphate (R11025, EC 2.7.7.99). Catalysed by N-acetyl-alpha-D-muramate 1-phosphate uridylyltransferase: Xaut_3298.

Further reactions
* UDP-2-acetamido-2-deoxy-alpha-D-ribo-hex-3-uluronate => UDP-2-acetamido-3-amino-2,3-dideoxy-alpha-D-glucuronate. UDP-2-acetamido-2-deoxy-alpha-D-ribo-hex-3-uluronate + L-Glutamate <=> UDP-2-acetamido-3-amino-2,3-dideoxy-alpha-D-glucuronate + 2-Oxoglutarate (R10141, EC 2.6.1.98). Catalysed by UDP-2-acetamido-2-deoxy-ribo-hexuluronate aminotransferase: Xaut_2338.
* D-glycero-alpha-D-manno-Heptose 1,7-bisphosphate => D-glycero-alpha-D-manno-Heptose 1-phosphate. D-glycero-alpha-D-manno-Heptose 1,7-bisphosphate + H2O <=> D-glycero-alpha-D-manno-Heptose 1-phosphate + Orthophosphate (R09771, EC 3.1.3.83). Catalysed by D-glycero-D-manno-heptose 1,7-bisphosphate phosphatase: Xaut_1953.
* UDP-N-acetyl-alpha-D-glucosamine <=> UDP-N-acetyl-D-mannosamine (R00420, EC 5.1.3.14). Catalysed by UDP-N-acetylglucosamine 2-epimerase (non-hydrolysing): Xaut_1736.
* UDP-glucose <=> UDP-alpha-D-galactose (R00291, EC 5.1.3.2). Catalysed by UDP-glucose 4-epimerase: Xaut_2697, Xaut_4679.
* alpha-D-Glucose 6-phosphate <=> D-Fructose 6-phosphate (R13199, EC 5.3.1.9). Catalysed by glucose-6-phosphate isomerase: Xaut_1250.
* N-Acetyl-D-glucosamine => N-Acetyl-alpha-D-glucosamine 1-phosphate. N-Acetyl-D-glucosamine + ATP <=> N-Acetyl-alpha-D-glucosamine 1-phosphate + ADP (R08968, EC 2.7.1.162, 2.7.1.-). Catalysed by N-acetylmuramate 1-kinase: Xaut_3297.
* D-Fructose => D-Fructose 6-phosphate. ATP + D-Fructose <=> ADP + D-Fructose 6-phosphate (R00760, EC 2.7.1.4). Catalysed by fructokinase: Xaut_2416.

This pathway is Biosynthesis of nucleotide sugars - Xanthobacter versatilis.
KEGG pathway xau01250
Class: Pathway map

Modules complete in this genome
* UDP-Glc biosynthesis, Glc => UDP-Glc (M00549)
* dTDP-L-Rha biosynthesis, Glc-1P => dTDP-L-Rha (M00793)
* UDP-GlcNAc biosynthesis, prokaryotes, Fru-6P => UDP-GlcNAc (M00909)
* UDP-MurNAc biosynthesis, Fru-6P => UDP-MurNAc (M00995)
* UDP-GlcA/GalA biosynthesis, UDP-Glc => UDP-GlcA => UDP-GalA (M00999)
* GDP-Man biosynthesis, Fru-6P => GDP-Man (M01000)
